combined_model_with_databases_subs (diCenzo-Lab/011_2023_Soybean_FBA): Pentose phosphate pathway rn01100 Metabolic pathways rn01110 Biosynthesis of secondary metabolites rn01120 Microbial metabolism in diverse environments rn01200 Carbon metabolism MODULE M00004 Pentose phosphate pathway (Pentose phosphate cycle) M00006 Pentose phosphate pathway, oxidative phase, glucose 6P => ribulose 5P M00008 Entner-Doudoroff pathway, glucose-6P => glyceraldehyde-3P + pyruvate
Organism: an organism or community that the file does not name
5 reactions and 13 genes.

- Shoot_MNXM2 + Shoot_MNXM429 -> Shoot_MNXM1 + Shoot_MNXM325 in the cytosol. Shoot R 6PGLUCONOLACT-RXN c, encoded by Shoot_GN7V-43815 or Shoot_GN7V-46258 or Shoot_GN7V-53560 or Shoot_GN7V-59532 or Shoot_GN7V-60776 or Shoot_GN7V-63712. Rhea 12556; KEGG R02035.
- Shoot_MNXM2 + Shoot_MNXM429 -> Shoot_MNXM1 + Shoot_MNXM325 in the compartment p. Shoot R 6PGLUCONOLACT-RXN p, encoded by Shoot_GN7V-43815 or Shoot_GN7V-46258 or Shoot_GN7V-53560 or Shoot_GN7V-59532 or Shoot_GN7V-60776 or Shoot_GN7V-63712. Rhea 12556; KEGG R02035.
- Root_MNXM2 + Root_MNXM429 -> Root_MNXM1 + Root_MNXM325 in the cytosol. Root R 6PGLUCONOLACT-RXN c, encoded by Root_GN7V-43815 or Root_GN7V-46258 or Root_GN7V-53560 or Root_GN7V-59532 or Root_GN7V-60776 or Root_GN7V-63712. Rhea 12556; KEGG R02035.
- Root_MNXM2 + Root_MNXM429 -> Root_MNXM1 + Root_MNXM325 in the compartment p. Root R 6PGLUCONOLACT-RXN p, encoded by Root_GN7V-43815 or Root_GN7V-46258 or Root_GN7V-53560 or Root_GN7V-59532 or Root_GN7V-60776 or Root_GN7V-63712. Rhea 12556; KEGG R02035.
- Nodule_MNXM2 + Nodule_MNXM429 -> Nodule_MNXM1 + Nodule_MNXM325 in the cytosol. Nodule R 6PGLUCONOLACT-RXN c, encoded by Nodule_GN7V-53560. Rhea 12556; KEGG R02035.

Genes: Shoot_GN7V-43815, Shoot_GN7V-46258, Shoot_GN7V-53560, Shoot_GN7V-59532, Shoot_GN7V-60776, Shoot_GN7V-63712, Root_GN7V-43815, Root_GN7V-46258, Root_GN7V-53560, Root_GN7V-59532, Root_GN7V-60776, Root_GN7V-63712, Nodule_GN7V-53560